# Quorum sensing - Enterobacter sp. AN-K1
KEGG pathway enk02024
Organism: Enterobacter sp. AN-K1 (Prokaryotes > Bacteria > Enterobacteria > Enterobacter)
Projected from a reference pathway through KEGG orthologs, so not all of it need apply to this organism.
Class: Cellular Processes > Cellular community - prokaryotes

[Interactions and regulation (reference wiring, genes placed by orthology)]
  qseC activates qseB, kdpE and glrR by phosphorylation.
  qseB induces expression of flhD and flhC.
  qseE activates glrR by phosphorylation.
  luxS is linked to R-THMF (relation type not given).
  R-THMF is linked to lsrR (relation type not given).
  lsrR represses expression of lsrA, lsrB, lsrC, LOC22_07565 [lsrD], lsrF, lsrG, lsrK and lsrR.
  crp induces expression of zur.

[Genes]
  ribA (LOC22_00340): GTP cyclohydrolase II [K01497; EC 3.5.4.25]
  aroF (LOC22_05290): 3-deoxy-7-phosphoheptulonate synthase AroF [K01626; EC 2.5.1.54]
  aroG (LOC22_17275): 3-deoxy-7-phosphoheptulonate synthase AroG [K01626; EC 2.5.1.54]
  aroH (LOC22_19660): 3-deoxy-7-phosphoheptulonate synthase AroH [K01626; EC 2.5.1.54]
  LOC22_00415: anthranilate synthase component 1 [K01657; EC 4.1.3.27]
  fadD (LOC22_01060): long-chain-fatty-acid--CoA ligase FadD [K01897; EC 6.2.1.3]
  LOC22_01625: ATP-binding cassette domain-containing protein [K01995]
  livG (LOC22_09220): high-affinity branched-chain amino acid ABC transporter ATP-binding protein LivG [K01995]
  LOC22_01630: ABC transporter ATP-binding protein [K01996]
  livF (LOC22_09215): high-affinity branched-chain amino acid ABC transporter ATP-binding protein LivF [K01996]
  LOC22_01615: branched-chain amino acid ABC transporter permease [K01997]
  livH (LOC22_09230): high-affinity branched-chain amino acid ABC transporter permease LivH [K01997]
  livM (LOC22_01620): high-affinity branched-chain amino acid ABC transporter permease LivM [K01998]
  LOC22_09225: high-affinity branched-chain amino acid ABC transporter permease LivM [K01998]
  LOC22_01610: branched-chain amino acid ABC transporter substrate-binding protein [K01999]
  livK (LOC22_09235): high-affinity branched-chain amino acid ABC transporter substrate-binding protein LivK [K01999]
  livJ (LOC22_09245): branched chain amino acid ABC transporter substrate-binding protein LivJ [K01999]
  LOC22_02755: ABC transporter ATP-binding protein [K02031]
  LOC22_15130: ABC transporter ATP-binding protein [K02031]
  LOC22_16420: ABC transporter ATP-binding protein [K02031]
  LOC22_21505: ABC transporter ATP-binding protein [K02031]
  LOC22_02750: ABC transporter ATP-binding protein [K02032]
  LOC22_15135: ATP-binding cassette domain-containing protein [K02032]
  LOC22_16415: ABC transporter ATP-binding protein [K02032]
  LOC22_21510: ABC transporter ATP-binding protein [K02032]
  LOC22_02765: ABC transporter permease [K02033]
  LOC22_15145: ABC transporter permease [K02033]
  LOC22_16430: ABC transporter permease [K02033]
  LOC22_21495: ABC transporter permease [K02033]
  LOC22_02760: ABC transporter permease [K02034]
  LOC22_15150: ABC transporter permease [K02034]
  LOC22_16425: ABC transporter permease [K02034]
  LOC22_21500: D,D-dipeptide ABC transporter permease [K02034]
  LOC22_02770: ABC transporter substrate-binding protein [K02035]
  LOC22_15140: ABC transporter substrate-binding protein [K02035]
  LOC22_16435: ABC transporter substrate-binding protein [K02035]
  LOC22_21490: ABC transporter substrate-binding protein [K02035]
  flhC (LOC22_01510): flagellar transcriptional activator FlhC [K02402]
  flhD (LOC22_01515): flagellar transcriptional activator FlhD [K02403]
  secA (LOC22_14515): preprotein translocase subunit SecA [K03070; EC 7.4.2.8]
  secB (LOC22_11610): preprotein translocase subunit SecB [K03071]
  secE (LOC22_12060): preprotein translocase subunit SecE [K03073]
  secG (LOC22_07965): preprotein translocase subunit SecG [K03075]
  secY (LOC22_08605): preprotein translocase subunit SecY [K03076]
  ffh (LOC22_05345): signal recognition particle protein [K03106; EC 3.6.5.4]
  ftsY (LOC22_09270): fused signal recognition particle receptor [K03110]
  yajC (LOC22_15585): preprotein translocase subunit YajC [K03210]
  yidC (LOC22_10760): YidC/Oxa1 family membrane protein insertase [K03217]
  hfq (LOC22_12920): host factor-I protein [K03666]
  luxS (LOC22_05660): S-ribosylhomocysteine lyase [K07173; EC 4.4.1.21]
  qseC (LOC22_07205): two-component system sensor histidine kinase QseC [K07645; EC 2.7.13.3]
  qseB (LOC22_07200): two-component system, OmpR family, response regulator QseB [K07666]
  kdpE (LOC22_17050): two-component system, OmpR family, KDP operon response regulator KdpE [K07667]
  qseE (LOC22_04525): two component system sensor histidine kinase QseE/GlrK [K07711; EC 2.7.13.3]
  glrR (LOC22_04515): two-component system, NtrC family, response regulator GlrR [K07715]
  rcsA (LOC22_02120): LuxR family transcriptional regulator, capsular biosynthesis positive transcription factor [K07781]
  sdiA (LOC22_01985): LuxR family transcriptional regulator, quorum-sensing system regulator SdiA [K07782]
  lsrF (LOC22_07555): 3-hydroxy-5-phosphonooxypentane-2,4-dione thiolase [K08321; EC 2.3.1.245]
  zur (LOC22_12365): Fur family transcriptional regulator, zinc uptake regulator [K09823]
  LOC22_20815: DMT family transporter [K09936]
  LOC22_20820: DMT family transporter [K09936]
  LOC22_21785: DMT family transporter [K09936]
  lsrB (LOC22_07560): autoinducer 2 ABC transporter substrate-binding protein LsrB [K10555]
  lsrC (LOC22_07570): autoinducer 2 ABC transporter permease LsrC [K10556]
  LOC22_07565: autoinducer 2 import system permease LsrD [K10557]
  lsrA (LOC22_07575): autoinducer 2 ABC transporter ATP-binding protein LsrA [K10558]
  oppF (LOC22_00520): murein tripeptide\/oligopeptide ABC transporter ATP-binding protein OppF [K10823]
  crp (LOC22_08870): CRP/FNR family transcriptional regulator, cyclic AMP receptor protein [K10914]
  lsrK (LOC22_07585): autoinducer-2 kinase [K11216; EC 2.7.1.189]
  lsrG (LOC22_07550): (4S)-4-hydroxy-5-phosphonooxypentane-2,3-dione isomerase [K11530; EC 5.3.1.32]
  lsrR (LOC22_07580): lsr operon transcriptional repressor [K11531]
  ribD (LOC22_15625): bifunctional diaminohydroxyphosphoribosylaminopyrimidine deaminase/5-amino-6-(5-phosphoribosylamino)uracil reductase RibD [K11752; EC 3.5.4.26, 1.1.1.193]
  pdeR (LOC22_00290): cyclic di-GMP phosphodiesterase [K14051; EC 3.1.4.52]
  LOC22_00110: peptide ABC transporter substrate-binding protein [K15580]
  oppA (LOC22_00540): oligopeptide ABC transporter substrate-binding protein OppA [K15580]
  LOC22_18485: ABC transporter substrate-binding protein [K15580]
  oppB (LOC22_00535): oligopeptide ABC transporter permease OppB [K15581]
  oppC (LOC22_00530): oligopeptide ABC transporter permease OppC [K15582]
  LOC22_00525: ABC transporter ATP-binding protein [K15583]
  mdtQ (LOC22_03000): multidrug resistance outer membrane protein MdtQ [K18139]
  LOC22_11040: TolC family protein [K18139]
  LOC22_17665: efflux transporter outer membrane subunit [K18139]
  LOC22_20865: efflux transporter outer membrane subunit [K18139]
